Alternate Carbon Metabolism in an organism or community that the file does not name
Subsystem of bin8.mdl (vicru93/Community-scale-metabolic-modelling-in-AD), a genome-scale metabolic model of an organism or community that the file does not name. It holds 7 reactions and 22 genes.
The model file names no subsystems; reactions are grouped by the subsystem or pathway that their identifiers have in BiGG, VMH, KEGG or MetaCyc, so a group may be only a fragment of its pathway.

- H2O + LACT ⇌ D-Glucose + Galactose in the cytosol. Lactose galactohydrolase (EC 3.2.1.23, 3.2.1.108), encoded by bin8_SPAdes_re-assembly_contigs.fa_assembly.RAST.CDS.1673_mRNA and bin8_SPAdes_re-assembly_contigs.fa_assembly.RAST.CDS.1061_mRNA and bin8_SPAdes_re-assembly_contigs.fa_assembly.RAST.CDS.1470 and bin8_SPAdes_re-assembly_contigs.fa_assembly.RAST.CDS.498_mRNA and bin8_SPAdes_re-assembly_contigs.fa_assembly.RAST.CDS.1673 and bin8_SPAdes_re-assembly_contigs.fa_assembly.RAST.CDS.1596 and bin8_SPAdes_re-assembly_contigs.fa_assembly.RAST.CDS.1090_mRNA and bin8_SPAdes_re-assembly_contigs.fa_assembly.RAST.CDS.1470_mRNA and bin8_SPAdes_re-assembly_contigs.fa_assembly.RAST.CDS.498 and bin8_SPAdes_re-assembly_contigs.fa_assembly.RAST.CDS.1090 and bin8_SPAdes_re-assembly_contigs.fa_assembly.RAST.CDS.1061 and bin8_SPAdes_re-assembly_contigs.fa_assembly.RAST.CDS.1596_mRNA.
- Maltose + Maltohexaose ⇌ D-Glucose + Maltoheptaose in the cytosol. Amylomaltase (maltohexaose) (EC 2.4.1.25), encoded by bin8_SPAdes_re-assembly_contigs.fa_assembly.RAST.CDS.753_mRNA and bin8_SPAdes_re-assembly_contigs.fa_assembly.RAST.CDS.753.
- NAD + D-mannitol-1-phosphate ⇌ NADH + H+ + D-fructose-6-phosphate in the cytosol. D-Mannitol-1-phosphate:NAD+ 5-oxidoreductase (EC 1.1.1.17), encoded by bin8_SPAdes_re-assembly_contigs.fa_assembly.RAST.CDS.963_mRNA and bin8_SPAdes_re-assembly_contigs.fa_assembly.RAST.CDS.963.
- D-mannose-6-phosphate ⇌ D-fructose-6-phosphate in the cytosol. D-mannose-6-phosphate aldose-ketose-isomerase (EC 5.3.1.8), encoded by bin8_SPAdes_re-assembly_contigs.fa_assembly.RAST.CDS.407 and bin8_SPAdes_re-assembly_contigs.fa_assembly.RAST.CDS.407_mRNA.
- ATP + D-Fructose → ADP + H+ + D-fructose-6-phosphate in the cytosol. ATP:D-fructose 6-phosphotransferase (EC 2.7.1.4, 2.7.1.1), encoded by bin8_SPAdes_re-assembly_contigs.fa_assembly.RAST.CDS.581_mRNA and bin8_SPAdes_re-assembly_contigs.fa_assembly.RAST.CDS.581.
- Phosphate + Maltohexaose ⇌ Glucose-1-phosphate + Maltopentaose in the cytosol. Maltodextrin phosphorylase (maltohexaose), encoded by bin8_SPAdes_re-assembly_contigs.fa_assembly.RAST.CDS.1350 and bin8_SPAdes_re-assembly_contigs.fa_assembly.RAST.CDS.1350_mRNA.
- Phosphate + Maltopentaose ⇌ Glucose-1-phosphate + Maltotetraose in the cytosol. Maltodextrin phosphorylase (maltopentaose), encoded by bin8_SPAdes_re-assembly_contigs.fa_assembly.RAST.CDS.1350 and bin8_SPAdes_re-assembly_contigs.fa_assembly.RAST.CDS.1350_mRNA.